Pentose phosphate pathway in Latilactobacillus graminis DSM 20719
Subsystem of Lactobacillus graminis DSM 20719 (Tjmoutinho/Lactobacillus), a genome-scale metabolic model of Latilactobacillus graminis DSM 20719. It holds 10 reactions and 11 genes.
The model file names no subsystems; reactions are grouped by the subsystem or pathway that their identifiers have in BiGG, VMH, KEGG or MetaCyc, so a group may be only a fragment of its pathway.

- ATP + D-Ribose <-> ADP + H+ + ribose-5-phosphate in the cytosol. ATP:D-ribose 5-phosphotransferase (EC 2.7.1.15), encoded by 1423752_._3_._peg_._90.
- ATP + ribose-5-phosphate <-> AMP + H+ + PRPP in the cytosol. ATP:D-ribose-5-phosphate diphosphotransferase (EC 2.7.6.1), encoded by 1423752_._3_._peg_._223.
- ATP + 2-keto-3-deoxygluconate <-> ADP + H+ + 2-Keto-3-deoxy-6-phosphogluconate in the cytosol. ATP:2-dehydro-3-deoxy-D-gluconate 6-phosphotransferase (EC 2.7.1.178, 2.7.1.45), encoded by 1423752_._3_._peg_._1158.
- ADP + H+ + deoxyribose-5-phosphate <-> ATP + Thyminose in the cytosol. Deoxyribokinase (EC 2.7.1.15), encoded by 1423752_._3_._peg_._90.
- ATP + GLCN <-> ADP + H+ + 6-Phospho-D-gluconate in the cytosol. ATP:D-Gluconate 6-phosphotransferase (EC 2.7.1.12), encoded by 1423752_._3_._peg_._515 or 1423752_._3_._peg_._515.
- NADP + 6-Phospho-D-gluconate -> NADPH + CO2 + D-Ribulose5-phosphate in the cytosol. 6-Phospho-D-gluconate:NADP+ 2-oxidoreductase (decarboxylating) (EC 1.1.1.351, 1.1.1.44), encoded by 1423752_._3_._peg_._1736 or 1423752_._3_._peg_._514.
- D-Ribulose5-phosphate <-> D-Xylulose5-phosphate in the cytosol. D-Ribulose-5-phosphate 3-epimerase (EC 5.1.3.1), encoded by 1423752_._3_._peg_._1277 or 1423752_._3_._peg_._1566.
- Phosphate + D-Xylulose5-phosphate -> H2O + Glyceraldehyde3-phosphate + Acetylphosphate in the cytosol. D-Xylulose 5-phosphate D-glyceraldehyde-3-phosphate-lyase (adding phosphate; acetyl-phosphate-forming) (EC 4.1.2.22, 4.1.2.9), encoded by 1423752_._3_._peg_._511.
- NADP + beta-D-Glucose 6-phosphate <-> NADPH + H+ + 6-phospho-D-glucono-1-5-lactone in the cytosol. beta-D-Glucose-6-phosphate:NADP+ 1-oxoreductase (EC 1.1.1.49), encoded by 1423752_._3_._peg_._566.
- H2O + 6-phospho-D-glucono-1-5-lactone -> H+ + 6-Phospho-D-gluconate in the cytosol. 6-Phospho-D-glucono-1,5-lactone lactonohydrolase (EC 3.1.1.31), encoded by 1423752_._3_._peg_._9.

Genes: 1423752_._3_._peg_._90, 1423752_._3_._peg_._1158, 1423752_._3_._peg_._1277, 1423752_._3_._peg_._1566, 1423752_._3_._peg_._9, 1423752_._3_._peg_._223, 1423752_._3_._peg_._1736, 1423752_._3_._peg_._514, 1423752_._3_._peg_._511, 1423752_._3_._peg_._515, 1423752_._3_._peg_._566